Citrate cycle (TCA cycle) - Brachyspira hyodysenteriae B204
KEGG pathway bhyb00020
Organism: Brachyspira hyodysenteriae B204 (Prokaryotes > Bacteria > Spirochaetota > Brachyspira)
Genes are placed on KEGG's reference pathway by orthology. The organism may not use every step.
Only part of this genome's gene assignments is listed here.
Class: Metabolism > Carbohydrate metabolism

Reactions:
* 2-Oxoglutarate <=> Succinyl-CoA. 2 Reduced ferredoxin + Succinyl-CoA + CO2 + 2 H+ <=> 2 Oxidized ferredoxin + 2-Oxoglutarate + CoA (R01197, EC 1.2.7.11, 1.2.7.3). Catalysed by 2-oxoglutarate/2-oxoacid ferredoxin oxidoreductase subunit beta: B204_001721.
* Pyruvate <=> Acetyl-CoA. 2 Reduced ferredoxin + Acetyl-CoA + CO2 + 2 H+ <=> 2 Oxidized ferredoxin + Pyruvate + CoA (R01196, EC 1.2.7.11). Catalysed by 2-oxoglutarate/2-oxoacid ferredoxin oxidoreductase subunit beta: B204_001721.

Modules complete in this genome:
* Gluconeogenesis, oxaloacetate => fructose-6P (M00003)
